Latilactobacillus_curvatus_ELA204033__testmultiplegenomes.RAST.fbamodel (TheMEMOLab/SalmonMicrobialGenomeAtlas_SMGA): One carbon pool by folate
Organism: Latilactobacillus curvatus
9 reactions and 6 genes.
The model file names no subsystems; reactions are grouped by the subsystem or pathway that their identifiers have in BiGG, VMH, KEGG or MetaCyc, so a group may be only a fragment of its pathway.

reaction | equation | compartment | EC | gene rule | PMID
5,10-methylenetetrahydrofolate:NADP+ oxidoreductase | NADP + 5-10-Methylenetetrahydrofolate <-> NADPH + 5-10-Methenyltetrahydrofolate | cytosol_0 | 1.5.1.5 | Latilactobacillus_curvatus_ELA204033__testmultiplegenomes.RAST.CDS.1486 | -
5,10-Methenyltetrahydrofolate 5-hydrolase(decyclizing) | H2O + 5-10-Methenyltetrahydrofolate <-> H+ + 10-Formyltetrahydrofolate | cytosol_0 | 3.5.4.9 | Latilactobacillus_curvatus_ELA204033__testmultiplegenomes.RAST.CDS.1486 | -
rxn03005 | 2 H+ + Tetrahydrofolate + N-Formyl-GAR <-> H2O + 5-10-Methenyltetrahydrofolate + GAR | cytosol_0 | 2.1.2.2 | Latilactobacillus_curvatus_ELA204033__testmultiplegenomes.RAST.CDS.727 | -
S Aminomethyldihydrolipoylprotein 6S tetrahydrofolate aminomethyltransferase ammonia forming | H2O + 5-10-Methenyltetrahydrofolate <-> H+ + 5-Formyltetrahydrofolate | cytosol_0 | 2.1.2.10 | Latilactobacillus_curvatus_ELA204033__testmultiplegenomes.RAST.CDS.542 | -
5-Formyltetrahydrofolate cyclo-ligase (ADP-forming) | ATP + 5-Formyltetrahydrofolate -> ADP + Phosphate + 5-10-Methenyltetrahydrofolate | cytosol_0 | 6.3.3.2 | Latilactobacillus_curvatus_ELA204033__testmultiplegenomes.RAST.CDS.1301 | -
Formate:tetrahydrofolate ligase (ADP-forming) | ATP + Formate + Tetrahydrofolate -> ADP + Phosphate + 10-Formyltetrahydrofolate | cytosol_0 | 6.3.4.3 | Latilactobacillus_curvatus_ELA204033__testmultiplegenomes.RAST.CDS.212 | -
5,6,7,8-Tetrahydrofolate:NADP+ oxidoreductase | NADP + Tetrahydrofolate <-> NADPH + H+ + Dihydrofolate | cytosol_0 | 1.5.1.3 | Latilactobacillus_curvatus_ELA204033__testmultiplegenomes.RAST.CDS.266 | -
Dihydrofolate:NADP+ oxidoreductase | NADP + Dihydrofolate <-> NADPH + H+ + Folate | cytosol_0 | 1.5.1.3 | Latilactobacillus_curvatus_ELA204033__testmultiplegenomes.RAST.CDS.266 | -
5-methyltetrahydrofolate:NADP+ oxidoreductase | H+ + NADPH + 5-10-Methylenetetrahydrofolate -> 5-Methyltetrahydrofolate + NADP | cytosol_0 | 1.5.1.20 | unknown gene | -

Genes: Latilactobacillus_curvatus_ELA204033__testmultiplegenomes.RAST.CDS.1486, Latilactobacillus_curvatus_ELA204033__testmultiplegenomes.RAST.CDS.1301, Latilactobacillus_curvatus_ELA204033__testmultiplegenomes.RAST.CDS.212, Latilactobacillus_curvatus_ELA204033__testmultiplegenomes.RAST.CDS.727, Latilactobacillus_curvatus_ELA204033__testmultiplegenomes.RAST.CDS.542, Latilactobacillus_curvatus_ELA204033__testmultiplegenomes.RAST.CDS.266